# Cardiolipin Biosynthesis CL(13:0/a-15:0/21:0/i-22:0) (SMP0196552)

Organism: Homo sapiens
Category: Metabolite Pathway / Metabolic

## Description
Cardiolipin (CL) is an important component of the inner mitochondrial membrane where it constitutes about 20% of the total lipid composition. It is essential for the optimal function of numerous enzymes that are involved in mitochondrial energy metabolism (Wikipedia). Cardiolipin biosynthesis occurs mainly in the mitochondria, but there also exists an alternative synthesis route for CDP-diacylglycerol that takes place in the endoplasmic reticulum. This second route may supplement this pathway. All membrane-localized enzymes are coloured dark green in the image. First, dihydroxyacetone phosphate (or glycerone phosphate) from glycolysis is used by the cytosolic enzyme glycerol-3-phosphate dehydrogenase [NAD(+)] to synthesize sn-glycerol 3-phosphate. Second, the mitochondrial outer membrane enzyme glycerol-3-phosphate acyltransferase esterifies an acyl-group to the sn-1 position of sn-glycerol 3-phosphate to form 1-acyl-sn-glycerol 3-phosphate (lysophosphatidic acid or LPA). Third, the enzyme 1-acyl-sn-glycerol-3-phosphate acyltransferase converts LPA into phosphatidic acid (PA or 1,2-diacyl-sn-glycerol 3-phosphate) by esterifying an acyl-group to the sn-2 position of the glycerol backbone. PA is then transferred to the inner mitochondrial membrane to continue cardiolipin synthesis. Fourth, magnesium-dependent phosphatidate cytidylyltransferase catalyzes the conversion of PA into CDP-diacylglycerol. Fifth, CDP-diacylglycerol--glycerol-3-phosphate 3-phosphatidyltransferase synthesizes phosphatidylglycerophosphate (PGP). Sixth, phosphatidylglycerophosphatase and protein-tyrosine phosphatase dephosphorylates PGP to form phosphatidylglycerol (PG). Last, cardiolipin synthase catalyzes the synthesis of cardiolipin by transferring a phosphatidyl group from a second CDP-diacylglycerol to PG. It requires a divalent metal cation cofactor.

## References
PMID 16678169, PMID 21173190, PMID 22409430, PMID 16460752, PMID 24549054, PMID 7772607, PMID 14702039, PMID 17974005